Glycolysis / Gluconeogenesis in an organism or community that the file does not name
Subsystem of H. lacustris strain nies (asaldivar93/haematococcus_lacustris), a genome-scale metabolic model of an organism or community that the file does not name. It holds 18 reactions and 11 genes.
The model file names no subsystems; reactions are grouped by the subsystem or pathway that their identifiers have in BiGG, VMH, KEGG or MetaCyc, so a group may be only a fragment of its pathway.

reaction | equation | compartment | EC | gene rule | PMID
alcohol dehydrogenase (ethanol, NADP) | Acetaldehyde + H+ + Nicotinamide adenine dinucleotide phosphate - reduced → Ethanol + Nicotinamide adenine dinucleotide phosphate | cytoplasm | 1.1.1.1, 1.1.1.184, 1.1.1.2 | KAJ9531534.1 | -
phosphoglycerate kinase | 3-Phospho-D-glycerate + ATP ⇌ 3-Phospho-D-glyceroyl phosphate + ADP | cytoplasm | 2.7.2.3 | KAJ9517465.1 | -
phosphoglycerate mutase | 3-Phospho-D-glycerate ⇌ D-Glycerate 2-phosphate | cytoplasm | 5.4.2.1, 5.4.2.11, 5.4.2.12 | KAJ9506092.1 | -
enolase | D-Glycerate 2-phosphate ⇌ H2O + Phosphoenolpyruvate | cytoplasm | 4.2.1.11 | KAJ9530003.1 | -
Glucokinase/hexokinase, chloroplast (glc-B) | ATP + beta-D-glucose → ADP + beta-D-glucose 6-phosphate + H+ | chloroplast | - | KAJ9526745.1 | -
glucose-6-phosphate isomerase, chloroplast (g6p-B) | beta-D-glucose 6-phosphate ⇌ beta-D-Fructose 6-phosphate | chloroplast | 5.3.1.9 | KAJ9510214.1 | -
glucose-6-phosphate isomerase, chloroplast (g6p-A) | alpha-D-glucose 6 phosphate ⇌ beta-D-Fructose 6-phosphate | chloroplast | 5.3.1.9 | KAJ9510214.1 | -
phosphofructokinase | ATP + beta-D-Fructose 6-phosphate → ADP + beta-D-Fructose 1,6-bisphosphate + H+ | chloroplast | 2.7.1.11 | KAJ9512526.1 | -
fructose-bisphosphate aldolase | beta-D-Fructose 1,6-bisphosphate → Dihydroxyacetone phosphate + D-glyceraldehyde 3-phosphate | chloroplast | 4.1.2.13 | KAJ9510338.1 | -
glucose-6-phosphate isomerase, chloroplast | alpha-D-glucose 6 phosphate ⇌ beta-D-glucose 6-phosphate | chloroplast | 5.1.3.15, 5.3.1.9 | KAJ9510214.1 | -
Glucokinase/hexokinase (glc-A) | ATP + alpha-D-glucose → ADP + alpha-D-glucose 6 phosphate + H+ | cytoplasm | 2.7.1.1, 2.7.1.2 | KAJ9526394.1 | -
glucose-6-phosphate isomerase (g6p-A) | alpha-D-glucose 6 phosphate ⇌ beta-D-Fructose 6-phosphate | cytoplasm | 5.3.1.9 | KAJ9510214.1 | -
glucose-6-phosphate isomerase (g6p-B) | beta-D-glucose 6-phosphate ⇌ beta-D-Fructose 6-phosphate | cytoplasm | 5.3.1.9 | KAJ9510214.1 | -
phosphoglucomutase | D-Glucose 1-phosphate ⇌ alpha-D-glucose 6 phosphate | cytoplasm | 5.4.2.2, 5.4.2.5 | KAJ9522022.1 | -
enolase, mitochondria | D-Glycerate 2-phosphate ⇌ H2O + Phosphoenolpyruvate | mitochondrion | 4.2.1.11 | KAJ9530003.1 | -
Glucokinase/hexokinase, chloroplast (glc-A) | ATP + alpha-D-glucose → ADP + alpha-D-glucose 6 phosphate + H+ | chloroplast | 2.7.1.1, 2.7.1.2 | KAJ9526745.1 | -
phosphoglucomutase, chloroplast | D-Glucose 1-phosphate ⇌ alpha-D-glucose 6 phosphate | chloroplast | 5.4.2.2, 5.4.2.5 | KAJ9522022.1 | -
Aldose 1-epimerase | alpha-D-glucose ⇌ beta-D-glucose | cytoplasm | 5.1.3.3 | KAJ9506097.1 | -

Genes: KAJ9510338.1, KAJ9531534.1, KAJ9510214.1, KAJ9517465.1, KAJ9506092.1, KAJ9526745.1, KAJ9526394.1, KAJ9530003.1, KAJ9512526.1, KAJ9506097.1, KAJ9522022.1